Shewanella_sp_S7_bc7_testmultiplegenomes (TheMEMOLab/SalmonMicrobialGenomeAtlas_SMGA): Biotin metabolism
Organism: Shewanella sp. S7
6 reactions and 6 genes.

reaction | equation | compartment | EC | gene rule | PMID
8-amino-7-oxononanoate synthase | L-alanine + H+ + Pimeloyl-CoA ⇌ 8-Amino-7-oxononanoate + CO2 + CoA | cytosol | 2.3.1.47 | Shewanella_sp._S7_bc7__testmultiplegenomes.RAST.CDS.4401 | -
adenosylmethionine-8-amino-7-oxononanoate transaminase | 8-Amino-7-oxononanoate + S-Adenosyl-L-methionine ⇌ S-Adenosyl-4-methylthio-2-oxobutanoate + 7,8-Diaminononanoate | cytosol | 2.6.1.62 | Shewanella_sp._S7_bc7__testmultiplegenomes.RAST.CDS.4399 | -
dethiobiotin synthase | ATP + CO2 + 7,8-Diaminononanoate → ADP + Dethiobiotin + 3 H+ + phosphate | cytosol | 6.3.3.3 | Shewanella_sp._S7_bc7__testmultiplegenomes.RAST.CDS.4403 | -
biotin-[acetyl-CoA-carboxylase] ligase, irreversible | Biotinyl-5-AMP + Diphosphate → ATP + Biotin + H+ | cytosol | - | Shewanella_sp._S7_bc7__testmultiplegenomes.RAST.CDS.2793 | -
Holocarboxylase Synthestase (Biotin Protein Ligase) | Apocarboxylase (Lys residue) + Biotinyl-5-AMP → AMP + Holocarboxylase (biotin covalent bound to Lys residue of apoC) + H+ | cytosol | - | Shewanella_sp._S7_bc7__testmultiplegenomes.RAST.CDS.2793 | -
biotin-carboxyl-carrier-protein:carbon-dioxide ligase (ADP-forming) | Holocarboxylase (biotin covalent bound to Lys residue of apoC) + ATP + Bicarbonate → ADP + Carboxybiotin-carboxyl-carrier protein + H+ + phosphate | cytosol | - | Shewanella_sp._S7_bc7__testmultiplegenomes.RAST.CDS.2793 and (Shewanella_sp._S7_bc7__testmultiplegenomes.RAST.CDS.3404 or Shewanella_sp._S7_bc7__testmultiplegenomes.RAST.CDS.1966) and Shewanella_sp._S7_bc7__testmultiplegenomes.RAST.CDS.3404 | -